A KEGG organism pathway
Organism: Escherichia coli LY180 (Prokaryotes > Bacteria > Enterobacteria > Escherichia)
Derived from the reference map by orthology, which does not show that the pathway is active here.

[Reactions]
* Palmitoyl-CoA => 3-Dehydrosphinganine. Palmitoyl-CoA + L-Serine <=> 3-Dehydrosphinganine + CoA + CO2 (R01281, EC 2.3.1.50). Catalysed by serine palmitoyltransferase: LY180_15420.
* 3-Dehydrosphinganine => Oxidized ceramide. 3-Dehydrosphinganine + Acyl-CoA <=> Oxidized ceramide + CoA (R13552, EC 2.3.1.-). Catalysed by bacterial ceramide synthase: LY180_15400.
* Oxidized ceramide <=> Dihydroceramide (R13564, EC 1.-.-.-). Catalysed by ceramide reductase: LY180_15410.
* Digalactosylceramide => Galactosylceramide. Digalactosylceramide + H2O <=> Galactosylceramide + D-Galactose (R04019, EC 3.2.1.22). Catalysed by alpha-galactosidase: LY180_21635.
* Lactosylceramide => Glucosylceramide. Lactosylceramide + H2O <=> Glucosylceramide + D-Galactose (R03355, EC 3.2.1.23). Catalysed by beta-galactosidase: lacZ (LY180_02110).
* alpha-D-Galactosyl-(1->4)-beta-D-galactosyl-(1->4)-beta-D-glucosyl-(1<->1)-ceramide => Lactosylceramide. alpha-D-Galactosyl-(1->4)-beta-D-galactosyl-(1->4)-beta-D-glucosyl-(1<->1)-ceramide + H2O <=> D-Galactose + Lactosylceramide (R03618, EC 3.2.1.22). Catalysed by alpha-galactosidase: LY180_21635.

The pathway described above: Sphingolipid metabolism - Escherichia coli LY180
KEGG pathway ecol00600
Class: Metabolism > Lipid metabolism
